One subsystem of Path2Models BMID000000140649, a genome-scale metabolic model of Desulfohalobium retbaense (strain DSM 5692): 1 reaction.
The model assigns no subsystems; reactions are grouped by the KEGG pathway of their KEGG reaction, so a group may be only a fragment of its pathway. Arrows are two-way because the pipeline did not curate directions.

reaction | equation | compartment | EC | gene rule | PMID
acetaldehyde:NAD+ oxidoreductase (CoA-acetylating) | H(+) + NADH(2-) + acetyl-CoA(4-) <=> CoA + acetaldehyde + NAD(+) | intracellular | 1.2.1.10 | - | -

Subsystem: Dioxin degradation